One subsystem of Saha2011- Genome-scale metabolic network of Zea mays (iRS1563) (LucianaMartins26/DielModels), a genome-scale metabolic model of Zea mays: 24 reactions and 10 genes.
The model file names no subsystems; reactions are grouped by the subsystem or pathway that their identifiers have in BiGG, VMH, KEGG or MetaCyc, so a group may be only a fragment of its pathway.

reaction | equation | compartment | EC | gene rule | PMID
chorismate:L-glutamine aminotransferase | L-Glutamine Day + Chorismate Day -> L-Glutamate Day + 4-Amino-4-deoxychorismate Day | cytoplasm Day | - | - | -
4-amino-4-deoxychorismate pyruvate-lyase | 4-Amino-4-deoxychorismate Day -> Pyruvate Day + H+ Day + 4-Aminobenzoate Day | cytoplasm Day | - | GRMZM2G043762 | -
GTP 8,9-hydrolase | H2O Day + GTP Day + H+ Day -> Formamidopyrimidine nucleoside triphosphate Day | cytoplasm Day | - | GRMZM2G098290 | -
formamidopyrimidine nucleoside triphosphate amidohydrolase | H2O Day + Formamidopyrimidine nucleoside triphosphate Day -> Formate Day + 2 H+ Day + 2,5-Diaminopyrimidine nucleoside triphosphate Day | cytoplasm Day | - | LOC100192757 | -
ATP:2-amino-4-hydroxy-6-hydroxymethyl-7,8-dihydropteridine', "6'-pyrophosphotransferase | ATP Day + 2-Amino-4-hydroxy-6-hydroxymethyl-7,8-dihydropteridine Day <-> AMP Day + 2 H+ Day + 2-Amino-7,8-dihydro-4-hydroxy-6-(diphosphooxymethyl)pteridine Day | cytoplasm Day | - | - | -
rxn06628 | 2 H+ Day + 3 Tetrahydrofolyl-[Glu](n) Day -> 3 Tetrahydrofolate Day + Poly-L-glutamate Day | cytoplasm Day | - | GRMZM2G158515 | -
2-Amino-4-hydroxy-6-hydroxymethyl-7,8-dihydropteridine- diphosphate:4-aminobenzoate 2-amino-4-hydroxydihydropteridine-6-methenyltransferase | 4-Aminobenzoate Day + 2-Amino-7,8-dihydro-4-hydroxy-6-(diphosphooxymethyl)pteridine Day <-> Diphosphate Day + Dihydropteroate Day | cytoplasm Day | - | LOC100282098 | -
2,5-Diaminopyrimidine nucleoside triphosphate mutase | 2,5-Diaminopyrimidine nucleoside triphosphate Day -> 2,5-Diamino-6-(5'-triphosphoryl-3',4'-trihydroxy-2'-oxopentyl)- Day | cytoplasm Day | - | LOC606444 | -
2-Amino-4-hydroxy-6-(erythro-1,2,3-trihydroxypropyl) dihydropteridine triphosphate hydrolase | 2,5-Diamino-6-(5'-triphosphoryl-3',4'-trihydroxy-2'-oxopentyl)- Day -> H2O Day + 2-Amino-4-hydroxy-6-(erythro-1,2,3-trihydroxypropyl)dihydropteridine Day | cytoplasm Day | - | - | -
Dihydroneopterin triphosphate pyrophosphatase | H2O Day + 2-Amino-4-hydroxy-6-(erythro-1,2,3-trihydroxypropyl)dihydropteridine Day -> Diphosphate Day + H+ Day + Dihydroneopterin phosphate Day | cytoplasm Day | - | LOC100193894 or LOC100193894 or LOC100193894 or GRMZM2G379044 | -
Dihydroneopterin monophosphate dephosphorylase | H2O Day + Dihydroneopterin phosphate Day -> Orthophosphate Day + 2-Amino-4-hydroxy-6-(D-erythro-1,2,3-trihydroxypropyl)-7,8- Day | cytoplasm Day | - | LOC100285431 | -
2-Amino-4-hydroxy-6-(D-erythro-1,2,3-trihydroxypropyl)-7,8- dihydropteridine glycolaldehyde-lyase | 2-Amino-4-hydroxy-6-(D-erythro-1,2,3-trihydroxypropyl)-7,8- Day -> Glycolaldehyde Day + 2-Amino-4-hydroxy-6-hydroxymethyl-7,8-dihydropteridine Day | cytoplasm Day | - | LOC100272563 | -
chorismate:L-glutamine aminotransferase | L-Glutamine Night + Chorismate Night -> 4-Amino-4-deoxychorismate Night + L-Glutamate Night | cytoplasm Night | - | - | -
4-amino-4-deoxychorismate pyruvate-lyase | 4-Amino-4-deoxychorismate Night -> Pyruvate Night + H+ Night + 4-Aminobenzoate Night | cytoplasm Night | - | - | -
GTP 8,9-hydrolase | H2O Night + GTP Night + H+ Night -> Formamidopyrimidine nucleoside triphosphate Night | cytoplasm Night | - | - | -
formamidopyrimidine nucleoside triphosphate amidohydrolase | H2O Night + Formamidopyrimidine nucleoside triphosphate Night -> 2,5-Diaminopyrimidine nucleoside triphosphate Night + Formate Night + 2 H+ Night | cytoplasm Night | - | - | -
ATP:2-amino-4-hydroxy-6-hydroxymethyl-7,8-dihydropteridine', "6'-pyrophosphotransferase | 2-Amino-4-hydroxy-6-hydroxymethyl-7,8-dihydropteridine Night + ATP Night <-> AMP Night + 2 H+ Night + 2-Amino-7,8-dihydro-4-hydroxy-6-(diphosphooxymethyl)pteridine Night | cytoplasm Night | - | - | -
rxn06628 | 3 Tetrahydrofolyl-[Glu](n) Night + 2 H+ Night -> Poly-L-glutamate Night + 3 Tetrahydrofolate Night | cytoplasm Night | - | - | -
2-Amino-4-hydroxy-6-hydroxymethyl-7,8-dihydropteridine- diphosphate:4-aminobenzoate 2-amino-4-hydroxydihydropteridine-6-methenyltransferase | 2-Amino-7,8-dihydro-4-hydroxy-6-(diphosphooxymethyl)pteridine Night + 4-Aminobenzoate Night <-> Dihydropteroate Night + Diphosphate Night | cytoplasm Night | - | - | -
2,5-Diaminopyrimidine nucleoside triphosphate mutase | 2,5-Diaminopyrimidine nucleoside triphosphate Night -> 2,5-Diamino-6-(5'-triphosphoryl-3',4'-trihydroxy-2'-oxopentyl)- Night | cytoplasm Night | - | - | -
2-Amino-4-hydroxy-6-(erythro-1,2,3-trihydroxypropyl) dihydropteridine triphosphate hydrolase | 2,5-Diamino-6-(5'-triphosphoryl-3',4'-trihydroxy-2'-oxopentyl)- Night -> H2O Night + 2-Amino-4-hydroxy-6-(erythro-1,2,3-trihydroxypropyl)dihydropteridine Night | cytoplasm Night | - | - | -
Dihydroneopterin triphosphate pyrophosphatase | 2-Amino-4-hydroxy-6-(erythro-1,2,3-trihydroxypropyl)dihydropteridine Night + H2O Night -> Diphosphate Night + H+ Night + Dihydroneopterin phosphate Night | cytoplasm Night | - | - | -
Dihydroneopterin monophosphate dephosphorylase | Dihydroneopterin phosphate Night + H2O Night -> Orthophosphate Night + 2-Amino-4-hydroxy-6-(D-erythro-1,2,3-trihydroxypropyl)-7,8- Night | cytoplasm Night | - | - | -
2-Amino-4-hydroxy-6-(D-erythro-1,2,3-trihydroxypropyl)-7,8- dihydropteridine glycolaldehyde-lyase | 2-Amino-4-hydroxy-6-(D-erythro-1,2,3-trihydroxypropyl)-7,8- Night -> Glycolaldehyde Night + 2-Amino-4-hydroxy-6-hydroxymethyl-7,8-dihydropteridine Night | cytoplasm Night | - | - | -

Genes: GRMZM2G098290, LOC100282098, LOC100272563, GRMZM2G158515, LOC100285431, LOC100193894, GRMZM2G379044, LOC100192757, LOC606444, GRMZM2G043762

Subsystem: Folate biosynthesis